Pathway: Metabolic pathways - Sphingopyxis sp. USTB-05 (part 6 of 6)
KEGG pathway spus01100
Organism: Sphingopyxis sp. USTB-05 (Prokaryotes > Bacteria > Alphaproteobacteria > Sphingopyxis)
The steps and any description are KEGG's general ones. This genome's genes are matched to them by orthology.
Only part of this genome's gene assignments is listed here.

Further reactions
* Formate <=> CO2. Formate + NAD+ <=> H+ + CO2 + NADH (R00519, EC 1.17.1.9). Catalysed by formate dehydrogenase major subunit: fdhF (KEC45_01845); formate dehydrogenase iron-sulfur subunit: KEC45_01830; formate dehydrogenase subunit delta: KEC45_01850; formate dehydrogenase subunit gamma: KEC45_01825.
* 4-Guanidinobutanamide <=> 4-Guanidinobutanoate. 4-Guanidinobutanamide + H2O <=> 4-Guanidinobutanoate + Ammonia (R03180, EC 3.5.1.4). Catalysed by amidase: KEC45_10285.
* Indole <=> L-Tryptophan. L-Serine + Indole <=> L-Tryptophan + H2O (R00674, EC 4.2.1.20). Catalysed by tryptophan synthase alpha chain: trpA; tryptophan synthase beta chain: trpB.
* Pyridoxal phosphate <=> Pyridoxamine phosphate. Pyridoxamine phosphate + H2O + Oxygen <=> Pyridoxal phosphate + Ammonia + Hydrogen peroxide (R00277, EC 1.4.3.5). Catalysed by pyridoxamine 5'-phosphate oxidase: pdxH.
* D-Gluconic acid <=> D-Glucono-1,5-lactone. D-Glucono-1,5-lactone + H2O <=> D-Gluconic acid (R01519, EC 3.1.1.17). Catalysed by gluconolactonase: KEC45_05010, KEC45_15625.
* 2-Dehydro-3-deoxy-D-gluconate <=> (4S)-4,6-Dihydroxy-2,5-dioxohexanoate. 2-Dehydro-3-deoxy-D-gluconate + NAD+ <=> (4S)-4,6-Dihydroxy-2,5-dioxohexanoate + NADH + H+ (R01542, EC 1.1.1.127). Catalysed by 2-dehydro-3-deoxy-D-gluconate 5-dehydrogenase: kduD (KEC45_19835).
* O-Phospho-L-serine <=> L-Cysteine. O-Phospho-L-serine + Hydrogen sulfide <=> L-Cysteine + Orthophosphate (R07274, EC 2.5.1.47). Catalysed by cysteine synthase: cysK, KEC45_12845.
* dTTP <=> dTMP. dTTP + H2O <=> dTMP + Diphosphate (R11323, EC 3.6.1.9). Catalysed by nucleoside triphosphate diphosphatase: mazG.
* Thymidine <=> dTMP. dTMP + H2O <=> Thymidine + Orthophosphate (R01569, EC 3.1.3.5). Catalysed by 5'/3'-nucleotidase: surE.
* Coenzyme F420 <=> Coenzyme F420-3. ATP + Coenzyme F420 + L-Glutamate <=> ADP + Coenzyme F420-3 + Orthophosphate (R09401, EC 6.3.2.32). Catalysed by gamma-F420-2:alpha-L-glutamate ligase: KEC45_05845.
* 7,8-Diaminononanoate <=> 8-Amino-7-(carboxyamino)nonanoate. 7,8-Diaminononanoate + CO2 <=> 8-Amino-7-(carboxyamino)nonanoate (R12933, EC 6.3.3.3). Catalysed by dethiobiotin synthetase: bioD.
* 3-Hydroxypimeloyl-CoA <=> 3-Oxopimeloyl-CoA. 3-Hydroxypimeloyl-CoA + NAD+ <=> 3-Oxopimeloyl-CoA + NADH + H+ (R05305, EC 1.1.1.35). Catalysed by 3-hydroxyacyl-CoA dehydrogenase: KEC45_19950.
* 3-Oxopimeloyl-CoA <=> Glutaryl-CoA. 3-Oxopimeloyl-CoA + CoA <=> Glutaryl-CoA + Acetyl-CoA (R05586, EC 2.3.1.16). Catalysed by acetyl-CoA acyltransferase: KEC45_00845, KEC45_01940, KEC45_16860.
* Biotin <=> Biotinyl-5'-AMP. ATP + Biotin <=> Diphosphate + Biotinyl-5'-AMP (R01074, EC 6.3.4.15). Catalysed by BirA family transcriptional regulator, biotin operon repressor / biotin---[acetyl-CoA-carboxylase] ligase: KEC45_09085.
* Biotinyl-5'-AMP <=> Holo-[carboxylase]. Biotinyl-5'-AMP + Apo-[carboxylase] <=> AMP + Holo-[carboxylase] (R05145, EC 6.3.4.15). Catalysed by BirA family transcriptional regulator, biotin operon repressor / biotin---[acetyl-CoA-carboxylase] ligase: KEC45_09085.
* HCO3- <=> CO2. HCO3- + H+ <=> CO2 + H2O (R10092, EC 4.2.1.1). Catalysed by carbonic anhydrase: KEC45_03780.
* Maltose <=> D-Glucose. Maltose + H2O <=> 2 D-Glucose (R00028, EC 3.2.1.20). Catalysed by alpha-glucosidase: KEC45_04655, KEC45_15185, KEC45_15190.
* Tetrahydrobiopterin <=> 4a-Hydroxytetrahydrobiopterin. L-Phenylalanine + Tetrahydrobiopterin + Oxygen <=> L-Tyrosine + 4a-Hydroxytetrahydrobiopterin (R07211, EC 1.14.16.1). Catalysed by phenylalanine-4-hydroxylase: phhA.
* 4a-Hydroxytetrahydrobiopterin <=> Dihydrobiopterin. 4a-Hydroxytetrahydrobiopterin <=> Dihydrobiopterin + H2O (R04734, EC 4.2.1.96). Catalysed by 4a-hydroxytetrahydrobiopterin dehydratase: KEC45_05360.
* Naringenin <=> Naringenin 7-O-beta-D-glucoside. Naringenin 7-O-beta-D-glucoside + H2O <=> Naringenin + beta-D-Glucose (R13081, EC 3.2.1.21). Catalysed by beta-glucosidase: KEC45_04705, KEC45_05830, bglX, KEC45_13720, KEC45_19555; beta-glucosidase: KEC45_12540.
* (S)-4-Hydroxymandelonitrile <=> Dhurrin. Dhurrin + H2O <=> (S)-4-Hydroxymandelonitrile + beta-D-Glucose (R10035, EC 3.2.1.21). Catalysed by beta-glucosidase: KEC45_04705, KEC45_05830, bglX, KEC45_13720, KEC45_19555; beta-glucosidase: KEC45_12540.
* Galactosylceramide <=> Sulfatide. Sulfatide + H2O <=> Galactosylceramide + Sulfate (R04856, EC 3.1.6.1). Catalysed by arylsulfatase: KEC45_00095, KEC45_02275, KEC45_04720.
* Reduced FMN <=> FMN. Reduced FMN + NADP+ <=> FMN + NADPH + H+ (R05706, EC 1.5.1.38). Catalysed by FMN reductase: KEC45_02405.
* S-(Hydroxymethyl)glutathione <=> S-Formylglutathione. S-(Hydroxymethyl)glutathione + NAD+ <=> S-Formylglutathione + NADH + H+ (R06983, EC 1.1.1.284). Catalysed by S-(hydroxymethyl)glutathione dehydrogenase / alcohol dehydrogenase: KEC45_01815, KEC45_14400, KEC45_19980.
* S-Formylglutathione <=> Formate. S-Formylglutathione + H2O <=> Formate + Glutathione (R00527, EC 3.1.2.12). Catalysed by S-formylglutathione hydrolase: fghA (KEC45_01820), fghA (KEC45_14380).
* N-Methyl-L-glutamate <=> Formaldehyde. N-Methyl-L-glutamate + Acceptor + H2O <=> L-Glutamate + Formaldehyde + Reduced acceptor (R00609, EC 1.5.99.5). Catalysed by methylglutamate dehydrogenase subunit A: KEC45_01320; methylglutamate dehydrogenase subunit B: KEC45_01325, KEC45_02045; methylglutamate dehydrogenase subunit C: KEC45_01330; methylglutamate dehydrogenase subunit D: KEC45_01335.
* Propanoate <=> Propanoyl-CoA. ATP + Propanoate + CoA <=> AMP + Diphosphate + Propanoyl-CoA (R00925, EC 6.2.1.1). Catalysed by acetyl-CoA synthetase: acs.
* myo-Inositol 4-phosphate <=> myo-Inositol. myo-Inositol 4-phosphate + H2O <=> myo-Inositol + Orthophosphate (R01186, EC 3.1.3.25). Catalysed by myo-inositol-1(or 4)-monophosphatase: KEC45_09175, KEC45_15435.
* N-Carbamoylputrescine <=> Putrescine. N-Carbamoylputrescine + H2O <=> Putrescine + CO2 + Ammonia (R01152, EC 3.5.1.53). Catalysed by N-carbamoylputrescine amidase: aguB (KEC45_05970).
* 4-Aminobutyraldehyde <=> 4-Aminobutanoate. 4-Aminobutyraldehyde + NADP+ + H2O <=> 4-Aminobutanoate + NADPH + H+ (R01986, EC 1.2.1.3). Catalysed by aldehyde dehydrogenase (NAD+): KEC45_01410, KEC45_16300.
* 4-Aminobutyraldehyde <=> 4-Aminobutanoate. 4-Aminobutyraldehyde + NAD+ + H2O <=> 4-Aminobutanoate + NADH + H+ (R02549, EC 1.2.1.3). Catalysed by aldehyde dehydrogenase (NAD+): KEC45_01410, KEC45_16300.
* 5-Hydroxy-N-formylkynurenine <=> 5-Hydroxykynurenine. 5-Hydroxy-N-formylkynurenine + H2O <=> 5-Hydroxykynurenine + Formate (R04911, EC 3.5.1.9). Catalysed by arylformamidase: kynB.
* 3,4-Dihydroxymandelaldehyde <=> 3,4-Dihydroxyphenylethyleneglycol. 3,4-Dihydroxyphenylethyleneglycol + NAD+ <=> 3,4-Dihydroxymandelaldehyde + NADH + H+ (R04880, EC 1.1.1.1). Catalysed by S-(hydroxymethyl)glutathione dehydrogenase / alcohol dehydrogenase: KEC45_01815, KEC45_14400, KEC45_19980; alcohol dehydrogenase, propanol-preferring: KEC45_21480.
* L-Glutamate 5-semialdehyde <=> L-Glutamate. L-Glutamate 5-semialdehyde + NAD+ + H2O <=> L-Glutamate + NADH + H+ (R00245, EC 1.2.1.88). Catalysed by RHH-type transcriptional regulator, proline utilization regulon repressor / proline dehydrogenase / delta 1-pyrroline-5-carboxylate dehydrogenase: putA.
* 3'-Phosphoadenylyl sulfate <=> Adenylyl sulfate. 3'-Phosphoadenylyl sulfate + H2O <=> Adenylyl sulfate + Orthophosphate (R00508, EC 3.1.3.7). Catalysed by 3'(2'), 5'-bisphosphate nucleotidase: KEC45_07645.
* Raffinose <=> Sucrose. Raffinose + H2O <=> D-Galactose + Sucrose (R01103, EC 3.2.1.22). Catalysed by alpha-galactosidase: KEC45_00060, KEC45_17730.
* Melibiose <=> D-Glucose. Melibiose + H2O <=> D-Galactose + D-Glucose (R01101, EC 3.2.1.22). Catalysed by alpha-galactosidase: KEC45_00060, KEC45_17730.
* D-Gal alpha 1->6D-Gal alpha 1->6D-Glucose <=> D-Galactose. D-Gal alpha 1->6D-Gal alpha 1->6D-Glucose + H2O <=> D-Galactose + Melibiose (R05549, EC 3.2.1.22). Catalysed by alpha-galactosidase: KEC45_00060, KEC45_17730.
* Raffinose <=> Stachyose. Stachyose + H2O <=> Raffinose + D-Galactose (R03634, EC 3.2.1.22). Catalysed by alpha-galactosidase: KEC45_00060, KEC45_17730.
* sn-Glycerol 3-phosphate <=> Glycerone phosphate. sn-Glycerol 3-phosphate + NAD+ <=> Glycerone phosphate + NADH + H+ (R00842, EC 1.1.1.94). Catalysed by glycerol-3-phosphate dehydrogenase (NAD(P)+): KEC45_15080, KEC45_19415.
* sn-Glycerol 3-phosphate <=> Glycerone phosphate. sn-Glycerol 3-phosphate + NADP+ <=> Glycerone phosphate + NADPH + H+ (R00844, EC 1.1.1.94). Catalysed by glycerol-3-phosphate dehydrogenase (NAD(P)+): KEC45_15080, KEC45_19415.
* sn-Glycerol 3-phosphate <=> Glycerol. ATP + Glycerol <=> ADP + sn-Glycerol 3-phosphate (R00847, EC 2.7.1.30). Catalysed by glycerol kinase: KEC45_02365, KEC45_13145.
* sn-Glycerol 3-phosphate <=> Glycerone phosphate. sn-Glycerol 3-phosphate + FAD <=> Glycerone phosphate + FADH2 (R00848, EC 1.1.5.3). Catalysed by glycerol-3-phosphate dehydrogenase: KEC45_02375, glpD (KEC45_15130).
* sn-Glycerol 3-phosphate <=> 1-Acyl-sn-glycerol 3-phosphate. Acyl phosphate + sn-Glycerol 3-phosphate <=> 1-Acyl-sn-glycerol 3-phosphate + Orthophosphate (R12241, EC 2.3.1.275). Catalysed by acyl phosphate:glycerol-3-phosphate acyltransferase: plsY (KEC45_08800).
* 1-Organyl-2-lyso-sn-glycero-3-phosphocholine <=> 1-Radyl-2-acyl-sn-glycero-3-phosphocholine. 1-Radyl-2-acyl-sn-glycero-3-phosphocholine + H2O <=> 1-Organyl-2-lyso-sn-glycero-3-phosphocholine + Carboxylate (R07387, EC 3.1.1.4). Catalysed by TAG lipase / steryl ester hydrolase / phospholipase A2 / LPA acyltransferase: KEC45_15095.
* N-Acetyl-D-glucosamine 6-phosphate <=> D-Glucosamine 6-phosphate. N-Acetyl-D-glucosamine 6-phosphate + H2O <=> D-Glucosamine 6-phosphate + Acetate (R02059, EC 3.5.1.25). Catalysed by N-acetylglucosamine-6-phosphate deacetylase: nagA (KEC45_12650).
* Phytic acid <=> D-myo-Inositol 1,2,4,5,6-pentakisphosphate. Phytic acid + H2O <=> D-myo-Inositol 1,2,4,5,6-pentakisphosphate + Orthophosphate (R03371, EC 3.1.3.8). Catalysed by 3-phytase: KEC45_16960.
* Lactosylceramide <=> Globotriaosylceramide. H2O + Globotriaosylceramide <=> D-Galactose + Lactosylceramide (R05961, EC 3.2.1.22). Catalysed by alpha-galactosidase: KEC45_00060, KEC45_17730.
* Globotriaosylceramide <=> Globoside. H2O + Globoside <=> N-Acetyl-D-galactosamine + Globotriaosylceramide (R05963, EC 3.2.1.52). Catalysed by hexosaminidase: KEC45_12635.
* GM3 <=> GM2. GM2 + H2O <=> GM3 + N-Acetyl-D-galactosamine (R06004, EC 3.2.1.52). Catalysed by hexosaminidase: KEC45_12635.
* CDP-diacylglycerol <=> Phosphatidylglycerophosphate. CDP-diacylglycerol + sn-Glycerol 3-phosphate <=> CMP + Phosphatidylglycerophosphate (R01801, EC 2.7.8.5). Catalysed by CDP-diacylglycerol---glycerol-3-phosphate 3-phosphatidyltransferase: pgsA (KEC45_08325).
* Cardiolipin <=> Phosphatidylglycerol. 2 Phosphatidylglycerol <=> Cardiolipin + Glycerol (R07390, EC 2.7.8.-). Catalysed by cardiolipin synthase A/B: KEC45_07195.
* D-Glucose 6-phosphate <=> D-Glucose. ATP + D-Glucose <=> ADP + D-Glucose 6-phosphate (R00299, EC 2.7.1.2). Catalysed by glucokinase: KEC45_08040.
* D-Glucose 6-phosphate <=> D-Fructose 6-phosphate (R00771, EC 5.3.1.9). Catalysed by glucose-6-phosphate isomerase: pgi.
* Lactosylceramide sulfate <=> Gangliotriaosylceramide-II3 sulfate. Gangliotriaosylceramide-II3 sulfate + H2O <=> Lactosylceramide sulfate + N-Acetyl-D-galactosamine (R12963, EC 3.2.1.52). Catalysed by hexosaminidase: KEC45_12635.
* Glutathione <=> Cys-Gly. Glutathione + H2O <=> Cys-Gly + L-Glutamate (R00494, EC 3.4.19.13). Catalysed by gamma-glutamyltranspeptidase / glutathione hydrolase: ggt (KEC45_04125), KEC45_18640.
* Cys-Gly <=> Glycine + L-Cysteine. Cys-Gly + H2O <=> L-Cysteine + Glycine (R00899, EC 3.4.11.1, 3.4.11.2). Catalysed by leucyl aminopeptidase: KEC45_12120, KEC45_20185; aminopeptidase N: pepN (KEC45_03060).
* Glutathione <=> (5-L-Glutamyl)-L-amino acid. Glutathione + L-Amino acid <=> Cys-Gly + (5-L-Glutamyl)-L-amino acid (R01262, EC 2.3.2.2). Catalysed by gamma-glutamyltranspeptidase / glutathione hydrolase: ggt, KEC45_18640.
* R-S-Glutathione <=> R-S-Cysteinylglycine. R-S-Glutathione + H2O <=> R-S-Cysteinylglycine + L-Glutamate (R03916, EC 2.3.2.2). Catalysed by gamma-glutamyltranspeptidase / glutathione hydrolase: ggt, KEC45_18640.
* R-S-Cysteinylglycine <=> S-Substituted L-cysteine. R-S-Cysteinylglycine + H2O <=> S-Substituted L-cysteine + Glycine (R04951, EC 3.4.11.1, 3.4.11.2). Catalysed by leucyl aminopeptidase: KEC45_12120, KEC45_20185; aminopeptidase N: pepN.
* Glutathione disulfide <=> Glutathione. 2 Glutathione + NADP+ <=> Glutathione disulfide + NADPH + H+ (R00115, EC 1.8.1.7). Catalysed by glutathione reductase (NADPH): gor (KEC45_08750).
* Peptide <=> L-Proline. Peptide + H2O <=> L-Proline + Peptide (R00135, EC 3.4.11.5). Catalysed by proline iminopeptidase: pip (KEC45_16445).
* 4-Hydroxy-2-oxoglutarate <=> Glyoxylate. 4-Hydroxy-2-oxoglutarate <=> Pyruvate + Glyoxylate (R00470, EC 4.1.3.42). Catalysed by 2-dehydro-3-deoxyphosphogluconate aldolase / (4S)-4-hydroxy-2-oxoglutarate aldolase: eda.
* L-Asparagine <=> L-Aspartate. L-Asparagine + H2O <=> L-Aspartate + Ammonia (R00485, EC 3.5.1.1). Catalysed by L-asparaginase: KEC45_05675; L-asparaginase / beta-aspartyl-peptidase: KEC45_02300, KEC45_11510.
* Nitrile <=> Ammonia. Nitrile + 2 H2O <=> Carboxylate + Ammonia (R00540, EC 3.5.5.1). Catalysed by nitrilase: KEC45_05910.
* L-Asparagine <=> L-Aspartate. ATP + L-Aspartate + L-Glutamine + H2O <=> AMP + Diphosphate + L-Asparagine + L-Glutamate (R00578, EC 6.3.5.4). Catalysed by asparagine synthase (glutamine-hydrolysing): asnB (KEC45_07340), KEC45_12970.
* ITP <=> IMP. ITP + H2O <=> IMP + Diphosphate (R00720, EC 3.6.1.66). Catalysed by XTP/dITP diphosphohydrolase: rdgB; nucleoside triphosphate diphosphatase: mazG.
* ITP <=> IDP. ATP + IDP <=> ADP + ITP (R00722, EC 2.7.4.6). Catalysed by nucleoside-diphosphate kinase: ndk.
* Ethanol <=> Acetaldehyde. Ethanol + NAD+ <=> Acetaldehyde + NADH + H+ (R00754, EC 1.1.1.1). Catalysed by S-(hydroxymethyl)glutathione dehydrogenase / alcohol dehydrogenase: KEC45_01815, KEC45_14400, KEC45_19980; alcohol dehydrogenase, propanol-preferring: KEC45_21480.
* ADP-ribose <=> D-Ribose 5-phosphate. ADP-ribose + H2O <=> AMP + D-Ribose 5-phosphate (R01054, EC 3.6.1.13, 3.6.1.-). Catalysed by ADP-ribose diphosphatase: KEC45_13825.
* Butanal <=> Butanoyl-CoA. Butanal + CoA + NAD+ <=> Butanoyl-CoA + NADH + H+ (R01172, EC 1.2.1.10). Catalysed by acetaldehyde dehydrogenase: KEC45_03715.
* Acyl-[acyl-carrier protein] <=> trans-2,3-Dehydroacyl-[acyl-carrier protein]. Acyl-[acyl-carrier protein] + NADP+ <=> trans-2,3-Dehydroacyl-[acyl-carrier protein] + NADPH + H+ (R01404, EC 1.3.1.10). Catalysed by enoyl-[acyl-carrier protein] reductase I: fabI.
* Cob(I)alamin <=> Cobamide coenzyme. ATP + Cob(I)alamin <=> Triphosphate + Cobamide coenzyme (R01492, EC 2.5.1.17). Catalysed by cob(I)alamin adenosyltransferase: KEC45_20045; cob(I)alamin adenosyltransferase: cobO.
* Deoxycytidine <=> dCMP. dCMP + H2O <=> Deoxycytidine + Orthophosphate (R01664, EC 3.1.3.5). Catalysed by 5'/3'-nucleotidase: surE.
* Pyridoxal <=> Pyridoxamine. Pyridoxamine + H2O + Oxygen <=> Pyridoxal + Ammonia + Hydrogen peroxide (R01710, EC 1.4.3.5). Catalysed by pyridoxamine 5'-phosphate oxidase: pdxH.
* Pyridoxal <=> Pyridoxine. Pyridoxine + Oxygen <=> Pyridoxal + Hydrogen peroxide (R01711, EC 1.4.3.5). Catalysed by pyridoxamine 5'-phosphate oxidase: pdxH.
* (R)-S-Lactoylglutathione <=> (R)-Lactate. (R)-S-Lactoylglutathione + H2O <=> Glutathione + (R)-Lactate (R01736, EC 3.1.2.6). Catalysed by hydroxyacylglutathione hydrolase: gloB (KEC45_04140), KEC45_05600.
* O-Acetyl-L-homoserine <=> L-Homoserine. Acetyl-CoA + L-Homoserine <=> CoA + O-Acetyl-L-homoserine (R01776, EC 2.3.1.31). Catalysed by homoserine O-acetyltransferase/O-succinyltransferase: KEC45_18390, KEC45_19470; homoserine O-succinyltransferase/O-acetyltransferase: metA.
* Imidazole-4-acetaldehyde <=> Imidazole-4-acetate. Imidazole-4-acetaldehyde + NAD+ + H2O <=> Imidazole-4-acetate + NADH + H+ (R04065, EC 1.2.1.3). Catalysed by aldehyde dehydrogenase (NAD+): KEC45_01410, KEC45_16300.
* Arachidonate <=> Phosphatidylcholine. Phosphatidylcholine + H2O <=> 1-Acyl-sn-glycero-3-phosphocholine + Arachidonate (R01317, EC 3.1.1.4). Catalysed by TAG lipase / steryl ester hydrolase / phospholipase A2 / LPA acyltransferase: KEC45_15095.
* Nicotinamide-beta-riboside <=> Nicotinamide D-ribonucleotide. Nicotinamide D-ribonucleotide + H2O <=> Nicotinamide-beta-riboside + Orthophosphate (R02323, EC 3.1.3.5). Catalysed by 5'/3'-nucleotidase: surE.
* Nicotinamide D-ribonucleotide <=> NAD+. NAD+ + H2O <=> AMP + Nicotinamide D-ribonucleotide (R00103, EC 3.6.1.22, 3.6.1.9). Catalysed by NAD+ diphosphatase: nudC; nucleoside triphosphate diphosphatase: mazG.
* L-Rhamnose <=> L-Rhamnulose (R02437, EC 5.3.1.14). Catalysed by L-rhamnose isomerase / sugar isomerase: rhaI (KEC45_13765).
* Deoxyuridine <=> dUMP. dUMP + H2O <=> Deoxyuridine + Orthophosphate (R02102, EC 3.1.3.5). Catalysed by 5'/3'-nucleotidase: surE.
* (R)-S-Lactoylglutathione <=> Methylglyoxal. (R)-S-Lactoylglutathione <=> Glutathione + Methylglyoxal (R02530, EC 4.4.1.5). Catalysed by lactoylglutathione lyase: KEC45_04150.
* beta-D-Fructose 6-phosphate <=> alpha-D-Glucose 6-phosphate. alpha-D-Glucose 6-phosphate <=> beta-D-Fructose 6-phosphate (R02740, EC 5.3.1.9). Catalysed by glucose-6-phosphate isomerase: pgi.
* 3-Oxoacyl-[acyl-carrier protein] <=> (3R)-3-Hydroxyacyl-[acyl-carrier protein]. (3R)-3-Hydroxyacyl-[acyl-carrier protein] + NADP+ <=> 3-Oxoacyl-[acyl-carrier protein] + NADPH + H+ (R02767, EC 1.1.1.100). Catalysed by 3-oxoacyl-[acyl-carrier protein] reductase: KEC45_02430, KEC45_07050, KEC45_10100, KEC45_11480, fabG, KEC45_14890, KEC45_15770, KEC45_16375, KEC45_18235.
* (3R)-3-Hydroxyacyl-[acyl-carrier protein] <=> trans-2,3-Dehydroacyl-[acyl-carrier protein]. (3R)-3-Hydroxyacyl-[acyl-carrier protein] <=> trans-2,3-Dehydroacyl-[acyl-carrier protein] + H2O (R10208, EC 4.2.1.59). Catalysed by 3-hydroxyacyl-[acyl-carrier-protein] dehydratase: fabZ.
* UDP-N-acetylmuramoyl-L-alanine <=> UDP-N-acetylmuramoyl-L-alanyl-D-glutamate. ATP + UDP-N-acetylmuramoyl-L-alanine + D-Glutamate <=> ADP + Orthophosphate + UDP-N-acetylmuramoyl-L-alanyl-D-glutamate (R02783, EC 6.3.2.9). Catalysed by UDP-N-acetylmuramoylalanine--D-glutamate ligase: murD (KEC45_12795).
* UDP-N-acetylmuramoyl-L-alanyl-gamma-D-glutamyl-L-lysine <=> UDPMurNAc(oyl-L-Ala-D-gamma-Glu-L-Lys-D-Ala-D-Ala). ATP + UDP-N-acetylmuramoyl-L-alanyl-gamma-D-glutamyl-L-lysine + D-Alanyl-D-alanine <=> ADP + Orthophosphate + UDPMurNAc(oyl-L-Ala-D-gamma-Glu-L-Lys-D-Ala-D-Ala) (R04573, EC 6.3.2.10). Catalysed by UDP-N-acetylmuramoyl-tripeptide--D-alanyl-D-alanine ligase: KEC45_12805.
* UDPMurNAc(oyl-L-Ala-D-gamma-Glu-L-Lys-D-Ala-D-Ala) <=> MurAc(oyl-L-Ala-D-gamma-Glu-L-Lys-D-Ala-D-Ala)-diphospho-undecaprenol. UDPMurNAc(oyl-L-Ala-D-gamma-Glu-L-Lys-D-Ala-D-Ala) + di-trans,poly-cis-Undecaprenyl phosphate <=> UMP + MurAc(oyl-L-Ala-D-gamma-Glu-L-Lys-D-Ala-D-Ala)-diphospho-undecaprenol (R05629, EC 2.7.8.13). Catalysed by phospho-N-acetylmuramoyl-pentapeptide-transferase: mraY.
* MurAc(oyl-L-Ala-D-gamma-Glu-L-Lys-D-Ala-D-Ala)-diphospho-undecaprenol <=> Undecaprenyl-diphospho-N-acetylmuramoyl-(N-acetylglucosamine)-L-alanyl-gamma-D-glutamyl-L-lysyl-D-alanyl-D-alanine. MurAc(oyl-L-Ala-D-gamma-Glu-L-Lys-D-Ala-D-Ala)-diphospho-undecaprenol + UDP-N-acetyl-alpha-D-glucosamine <=> Undecaprenyl-diphospho-N-acetylmuramoyl-(N-acetylglucosamine)-L-alanyl-gamma-D-glutamyl-L-lysyl-D-alanyl-D-alanine + UDP (R05662, EC 2.4.1.227). Catalysed by UDP-N-acetylglucosamine--N-acetylmuramyl-(pentapeptide) pyrophosphoryl-undecaprenol N-acetylglucosamine transferase: murG.
* XTP <=> Xanthosine 5'-phosphate. XTP + H2O <=> Xanthosine 5'-phosphate + Diphosphate (R02720, EC 3.6.1.66). Catalysed by XTP/dITP diphosphohydrolase: rdgB.
* Pantetheine <=> Pantetheine 4'-phosphate. ATP + Pantetheine <=> ADP + Pantetheine 4'-phosphate (R02971, EC 2.7.1.33). Catalysed by type III pantothenate kinase: KEC45_09080.
* 4-Trimethylammoniobutanal <=> 4-Trimethylammoniobutanoate. 4-Trimethylammoniobutanal + NAD+ + H2O <=> 4-Trimethylammoniobutanoate + NADH + H+ (R03283, EC 1.2.1.3). Catalysed by aldehyde dehydrogenase (NAD+): KEC45_01410, KEC45_16300.
* 2-Carboxy-2,5-dihydro-5-oxofuran-2-acetate <=> 2-Oxo-2,3-dihydrofuran-5-acetate. 2-Carboxy-2,5-dihydro-5-oxofuran-2-acetate <=> 2-Oxo-2,3-dihydrofuran-5-acetate + CO2 (R03470, EC 4.1.1.44). Catalysed by 4-carboxymuconolactone decarboxylase: KEC45_00840.
* 3'-AMP <=> Adenosine. 3'-AMP + H2O <=> Adenosine + Orthophosphate (R01562, EC 3.1.3.6). Catalysed by 5'/3'-nucleotidase: surE.
* 3'-UMP <=> Uridine. 3'-UMP + H2O <=> Uridine + Orthophosphate (R01877, EC 3.1.3.6). Catalysed by 5'/3'-nucleotidase: surE.
* Carbamate <=> Carbamoyl phosphate. ATP + Carbamate <=> ADP + Carbamoyl phosphate (R01395, EC 6.3.5.5). Catalysed by carbamoyl-phosphate synthase large subunit: carB; carbamoyl-phosphate synthase small subunit: carA.
* D-Allose 6-phosphate <=> D-Allulose 6-phosphate (R09030, EC 5.3.1.6). Catalysed by ribose 5-phosphate isomerase B: rpiB.
* Linoleate <=> Phosphatidylcholine. Phosphatidylcholine + H2O <=> 1-Acyl-sn-glycero-3-phosphocholine + Linoleate (R07064, EC 3.1.1.4). Catalysed by TAG lipase / steryl ester hydrolase / phospholipase A2 / LPA acyltransferase: KEC45_15095.
* Phylloquinone <=> Phylloquinol. Phylloquinone + NADH + H+ <=> Phylloquinol + NAD+ (R03816, EC 1.6.5.2). Catalysed by NAD(P)H dehydrogenase (quinone): wrbA.
* Glutaminyl-tRNA <=> L-Glutamyl-tRNA(Gln). Glutaminyl-tRNA + L-Glutamate + Orthophosphate + ADP <=> L-Glutamyl-tRNA(Gln) + L-Glutamine + ATP + H2O (R03905, EC 6.3.5.7). Catalysed by aspartyl-tRNA(Asn)/glutamyl-tRNA(Gln) amidotransferase subunit A: gatA (KEC45_11685); aspartyl-tRNA(Asn)/glutamyl-tRNA(Gln) amidotransferase subunit B: gatB (KEC45_11680); aspartyl-tRNA(Asn)/glutamyl-tRNA(Gln) amidotransferase subunit C: gatC (KEC45_11690).
* 3'-CMP <=> Cytidine. 3'-CMP + H2O <=> Cytidine + Orthophosphate (R02370, EC 3.1.3.6). Catalysed by 5'/3'-nucleotidase: surE.
* 3-Hydroxyisovaleryl-CoA <=> 3-Methylcrotonyl-CoA. 3-Hydroxyisovaleryl-CoA <=> 3-Methylcrotonyl-CoA + H2O (R04137, EC 4.2.1.17). Catalysed by enoyl-CoA hydratase: KEC45_19935.
* Globoside <=> alpha-D-Galactosyl-(1->4)-beta-D-galactosyl-(1->4)-beta-D-glucosyl-(1<->1)-ceramide. alpha-D-Galactosyl-(1->4)-beta-D-galactosyl-(1->4)-beta-D-glucosyl-(1<->1)-ceramide + N-Acetyl-D-galactosamine <=> Globoside + H2O (R04184, EC 3.2.1.52). Catalysed by hexosaminidase: KEC45_12635.
* alpha-D-Galactosyl-(1->4)-beta-D-galactosyl-(1->4)-beta-D-glucosyl-(1<->1)-ceramide <=> Lactosylceramide. alpha-D-Galactosyl-(1->4)-beta-D-galactosyl-(1->4)-beta-D-glucosyl-(1<->1)-ceramide + H2O <=> D-Galactose + Lactosylceramide (R03618, EC 3.2.1.22). Catalysed by alpha-galactosidase: KEC45_00060, KEC45_17730.
* (2S,3S)-3-Hydroxy-2-methylbutanoyl-CoA <=> 2-Methylbut-2-enoyl-CoA. (2S,3S)-3-Hydroxy-2-methylbutanoyl-CoA <=> 2-Methylbut-2-enoyl-CoA + H2O (R04204, EC 4.2.1.17). Catalysed by enoyl-CoA hydratase: KEC45_19935.
* 2-Methylbut-2-enoyl-CoA <=> (S)-2-Methylbutanoyl-CoA. (S)-2-Methylbutanoyl-CoA + Acceptor <=> 2-Methylbut-2-enoyl-CoA + Reduced acceptor (R03172, EC 1.3.8.7). Catalysed by acyl-CoA dehydrogenase: KEC45_07075, KEC45_08555, KEC45_08585, KEC45_10095, KEC45_13965, KEC45_14110, KEC45_16035, KEC45_19985, KEC45_20000, KEC45_20640.
* 4-Hydroxyphenylethanol <=> 4-Hydroxyphenylacetaldehyde. 4-Hydroxyphenylethanol + NAD+ <=> 4-Hydroxyphenylacetaldehyde + NADH + H+ (R04304, EC 1.1.1.90). Catalysed by aryl-alcohol dehydrogenase: KEC45_01955, KEC45_21565.
* N-Acetyl-D-galactosaminyl-(N-acetylneuraminyl)-D-galactosyl-D-glucosylceramide <=> GM3. N-Acetyl-D-galactosaminyl-(N-acetylneuraminyl)-D-galactosyl-D-glucosylceramide + H2O <=> GM3 + N-Acetyl-D-galactosamine (R04586, EC 3.2.1.52). Catalysed by hexosaminidase: KEC45_12635.
* Phenylpropanoate <=> cis-3-(Carboxy-ethyl)-3,5-cyclo-hexadiene-1,2-diol. Phenylpropanoate + Oxygen + NADH + H+ <=> cis-3-(Carboxy-ethyl)-3,5-cyclo-hexadiene-1,2-diol + NAD+ (R06782, EC 1.14.12.19). Catalysed by 3-phenylpropionate/trans-cinnamate dioxygenase ferredoxin reductase component: KEC45_13265.
* 5-Hydroxyindoleacetaldehyde <=> 5-Hydroxyindoleacetate. 5-Hydroxyindoleacetaldehyde + NAD+ + H2O <=> 5-Hydroxyindoleacetate + H+ + NADH (R04903, EC 1.2.1.3). Catalysed by aldehyde dehydrogenase (NAD+): KEC45_01410, KEC45_16300.
* L-Selenocystathionine <=> Selenohomocysteine. L-Selenocystathionine + H2O <=> Selenohomocysteine + Ammonia + Pyruvate (R04941, EC 4.4.1.13). Catalysed by cysteine-S-conjugate beta-lyase: metC.
* Selenohomocysteine <=> L-Selenomethionine. Selenohomocysteine + 5-Methyltetrahydropteroyltri-L-glutamate <=> L-Selenomethionine + Tetrahydropteroyltri-L-glutamate (R09365, EC 2.1.1.13, 2.1.1.14). Catalysed by 5-methyltetrahydrofolate--homocysteine methyltransferase: KEC45_01210, metH; 5-methyltetrahydropteroyltriglutamate--homocysteine methyltransferase: KEC45_04990, metE.
* L-Selenomethionine <=> Methaneselenol. L-Selenomethionine + H2O <=> Methaneselenol + Ammonia + 2-Oxobutanoate (R04770, EC 4.4.1.11). Catalysed by methionine-gamma-lyase: KEC45_02900.
* L-Selenomethionine <=> Selenomethionyl-tRNA(Met). ATP + L-Selenomethionine + tRNA(Met) <=> AMP + Diphosphate + Selenomethionyl-tRNA(Met) (R04773, EC 6.1.1.10). Catalysed by methionyl-tRNA synthetase: metG (KEC45_08510).
* GA2 <=> Lactosylceramide. GA2 + H2O <=> Lactosylceramide + N-Acetyl-D-galactosamine (R03492, EC 3.2.1.52). Catalysed by hexosaminidase: KEC45_12635.
* Guanosine 3'-phosphate <=> Guanosine. Guanosine 3'-phosphate + H2O <=> Guanosine + Orthophosphate (R02148, EC 3.1.3.6). Catalysed by 5'/3'-nucleotidase: surE.
* trans-3-Chloroacrylic acid <=> trans-3-Chloroallyl aldehyde. trans-3-Chloroallyl aldehyde + H2O <=> trans-3-Chloroacrylic acid + 2 H+ (R05237, EC 1.2.1.3). Catalysed by aldehyde dehydrogenase (NAD+): KEC45_01410, KEC45_16300.
* trans-3-Chloroallyl aldehyde <=> trans-3-Chloro-2-propene-1-ol. trans-3-Chloro-2-propene-1-ol + NAD+ <=> trans-3-Chloroallyl aldehyde + NADH + H+ (R05233, EC 1.1.1.1). Catalysed by S-(hydroxymethyl)glutathione dehydrogenase / alcohol dehydrogenase: KEC45_01815, KEC45_14400, KEC45_19980; alcohol dehydrogenase, propanol-preferring: KEC45_21480.
* trans-3-Chloro-2-propene-1-ol <=> trans-1,3-Dichloropropene. trans-1,3-Dichloropropene + H2O <=> trans-3-Chloro-2-propene-1-ol + Hydrochloric acid (R05367, EC 3.8.1.5). Catalysed by haloalkane dehalogenase: KEC45_03225.
* cis-3-Chloroacrylic acid <=> cis-3-Chloroallyl aldehyde. cis-3-Chloroallyl aldehyde + H2O <=> cis-3-Chloroacrylic acid + 2 H+ (R05238, EC 1.2.1.3). Catalysed by aldehyde dehydrogenase (NAD+): KEC45_01410, KEC45_16300.
* cis-3-Chloroallyl aldehyde <=> cis-3-Chloro-2-propene-1-ol. cis-3-Chloro-2-propene-1-ol + NAD+ <=> cis-3-Chloroallyl aldehyde + NADH + H+ (R05234, EC 1.1.1.1). Catalysed by S-(hydroxymethyl)glutathione dehydrogenase / alcohol dehydrogenase: KEC45_01815, KEC45_14400, KEC45_19980; alcohol dehydrogenase, propanol-preferring: KEC45_21480.
* cis-3-Chloro-2-propene-1-ol <=> cis-1,3-Dichloropropene. cis-1,3-Dichloropropene + H2O <=> cis-3-Chloro-2-propene-1-ol + Hydrochloric acid (R05368, EC 3.8.1.5). Catalysed by haloalkane dehalogenase: KEC45_03225.
* Chloroacetic acid <=> Chloroacetaldehyde. Chloroacetaldehyde + NAD+ + H2O <=> Chloroacetic acid + NADH + H+ (R05286, EC 1.2.1.3). Catalysed by aldehyde dehydrogenase (NAD+): KEC45_01410, KEC45_16300.
* 2-Chloroethanol <=> 1,2-Dichloroethane. 1,2-Dichloroethane + H2O <=> 2-Chloroethanol + Hydrochloric acid (R05284, EC 3.8.1.5). Catalysed by haloalkane dehalogenase: KEC45_03225.
* Chloroacetic acid <=> Glycolate. Chloroacetic acid + H2O <=> Glycolate + Hydrochloric acid (R05287, EC 3.8.1.2, 3.8.1.3). Catalysed by 2-haloacid dehalogenase: KEC45_02550, KEC45_18745; haloacetate dehalogenase: KEC45_02605.
* cis-2-Chloro-4-carboxymethylenebut-2-en-1,4-olide <=> 2-Chloromaleylacetate. cis-2-Chloro-4-carboxymethylenebut-2-en-1,4-olide + H2O <=> 2-Chloromaleylacetate (R05511, EC 3.1.1.45). Catalysed by carboxymethylenebutenolidase: KEC45_00350, KEC45_09670, KEC45_19290.
* 1-(1-Alkenyl)-sn-glycero-3-phosphoethanolamine <=> O-1-Alk-1-enyl-2-acyl-sn-glycero-3-phosphoethanolamine. O-1-Alk-1-enyl-2-acyl-sn-glycero-3-phosphoethanolamine + H2O <=> 1-(1-Alkenyl)-sn-glycero-3-phosphoethanolamine + Carboxylate (R07379, EC 3.1.1.4). Catalysed by TAG lipase / steryl ester hydrolase / phospholipase A2 / LPA acyltransferase: KEC45_15095.
* 4-Fluoromuconolactone <=> 2-Maleylacetate. 4-Fluoromuconolactone + H2O <=> 2-Maleylacetate + Hydrofluoric acid (R08121, EC 3.1.1.45). Catalysed by carboxymethylenebutenolidase: KEC45_00350, KEC45_09670, KEC45_19290.
* Linamarin <=> Acetone cyanohydrin. Linamarin + H2O <=> Acetone cyanohydrin + beta-D-Glucose (R10040, EC 3.2.1.21). Catalysed by beta-glucosidase: KEC45_04705, KEC45_05830, bglX, KEC45_13720, KEC45_19555; beta-glucosidase: KEC45_12540.
* (S)-2-Aminobutanoate <=> 2-Oxobutanoate. (S)-2-Aminobutanoate + 2-Oxoglutarate <=> 2-Oxobutanoate + L-Glutamate (R10991, EC 2.6.1.42). Catalysed by branched-chain amino acid aminotransferase: KEC45_01270.
* (S)-2-Aminobutanoate <=> gamma-L-Glutamyl-L-2-aminobutyrate. ATP + L-Glutamate + (S)-2-Aminobutanoate <=> ADP + Orthophosphate + gamma-L-Glutamyl-L-2-aminobutyrate (R10993, EC 6.3.2.2). Catalysed by glutamate---cysteine ligase: KEC45_20865.
* gamma-L-Glutamyl-L-2-aminobutyrate <=> Ophthalmate. ATP + gamma-L-Glutamyl-L-2-aminobutyrate + Glycine <=> ADP + Orthophosphate + Ophthalmate (R10994, EC 6.3.2.3). Catalysed by glutathione synthase: gshB.
* Acyl-[acyl-carrier protein] <=> Acyl phosphate. Acyl-[acyl-carrier protein] + Orthophosphate <=> Acyl phosphate + Acyl-carrier protein (R12240, EC 2.3.1.274). Catalysed by phosphate acyltransferase: plsX (KEC45_05615).
* Daidzin <=> Daidzein. Daidzin + H2O <=> Daidzein + beta-D-Glucose (R13051, EC 3.2.1.21). Catalysed by beta-glucosidase: KEC45_04705, KEC45_05830, bglX, KEC45_13720, KEC45_19555; beta-glucosidase: KEC45_12540.
* Acyl-[acyl-carrier protein] + Malonyl-[acyl-carrier protein] <=> 3-Oxoacyl-[acyl-carrier protein] + CO2 + Acyl-carrier protein (R02768, EC 2.3.1.179). Catalysed by 3-oxoacyl-[acyl-carrier-protein] synthase II: fabF.
* 1,3,4,6-Tetrachloro-1,4-cyclohexadiene + H2O <=> 2,4,5-Trichloro-2,5-cyclohexadiene-1-ol + Hydrochloric acid (R05369, EC 3.8.1.5). Catalysed by haloalkane dehalogenase: KEC45_03225.
* 2,4,5-Trichloro-2,5-cyclohexadiene-1-ol + H2O <=> 2,5-Dichloro-2,5-cyclohexadiene-1,4-diol + Hydrochloric acid (R05370, EC 3.8.1.5). Catalysed by haloalkane dehalogenase: KEC45_03225.

Other genes on the map
* ccoN (KEC45_21505): cytochrome c oxidase cbb3-type subunit I [K00404; EC 7.1.1.9]
* ccoO (KEC45_21510): cytochrome c oxidase cbb3-type subunit II [K00405]
* ccoP (KEC45_21520): cytochrome c oxidase cbb3-type subunit III [K00406]
* KEC45_21515: cbb3-type cytochrome c oxidase subunit 3 [K00407]
* petA (KEC45_09575): ubiquinol-cytochrome c reductase iron-sulfur subunit [K00411; EC 7.1.1.8]
* KEC45_07880: F0F1 ATP synthase subunit B [K02109]
* KEC45_07870: F0F1 ATP synthase subunit C [K02110]
* atpA (KEC45_00340): F-type H+/Na+-transporting ATPase subunit alpha [K02111; EC 7.1.2.2, 7.2.2.1]
* atpD (KEC45_00330): F-type H+/Na+-transporting ATPase subunit beta [K02112; EC 7.1.2.2, 7.2.2.1]
* KEC45_05765: cytochrome c oxidase assembly protein [K02258]
* ctaD (KEC45_05750): cytochrome c oxidase subunit I [K02274; EC 7.1.1.9]
* coxB (KEC45_05745): cytochrome c oxidase subunit II [K02275; EC 7.1.1.9]
* coxB (KEC45_10850): cytochrome c oxidase subunit II [K02275; EC 7.1.1.9]
* cyoC (KEC45_10245): cytochrome o ubiquinol oxidase subunit III [K02299]
* cyoD (KEC45_10240): cytochrome o ubiquinol oxidase subunit IV [K02300]
* KEC45_12815: penicillin-binding protein 2 [K03587; EC 3.4.16.4]
* mtgA (KEC45_12030): peptidoglycan glycosyltransferase [K03814; EC 2.4.99.28]
* KEC45_21805: transglycosylase domain-containing protein [K05366; EC 2.4.99.28, 3.4.16.4]
* pbpC (KEC45_16240): penicillin-binding protein 1C [K05367; EC 2.4.99.28]
* mrdA (KEC45_06520): penicillin-binding protein 2 [K05515; EC 3.4.16.4]

Modules complete in this genome
* Valine/isoleucine biosynthesis, pyruvate => valine / 2-oxobutanoate => isoleucine (M00019)
* Serine biosynthesis, glycerate-3P => serine (M00020)
* Cysteine biosynthesis, serine => cysteine (M00021)
* Shikimate pathway, phosphoenolpyruvate + erythrose-4P => chorismate (M00022)
* Tryptophan biosynthesis, chorismate => tryptophan (M00023)
* Phenylalanine biosynthesis, chorismate => phenylpyruvate => phenylalanine (M00024)
* Histidine biosynthesis, PRPP => histidine (M00026)
* Ornithine biosynthesis, glutamate => ornithine (M00028)
* De novo purine biosynthesis, PRPP + glutamine => IMP (M00048)
* Adenine ribonucleotide biosynthesis, IMP => ADP,ATP (M00049)
* Guanine ribonucleotide biosynthesis, IMP => GDP,GTP (M00050)
* Cytochrome c oxidase, cbb3-type (M00156)
* Polyamine biosynthesis, arginine => ornithine => putrescine (M00134)
* Deoxyribonucleotide biosynthesis, ADP/GDP/CDP/UDP => dATP/dGTP/dCTP/dUTP (M00053)
* Tyrosine biosynthesis, chorismate => arogenate => tyrosine (M00040)
* beta-Oxidation, acyl-CoA synthesis (M00086)
* Histidine degradation, histidine => N-formiminoglutamate => glutamate (M00045)
* NADH:quinone oxidoreductase, prokaryotes (M00144)
* Succinate dehydrogenase, prokaryotes (M00149)
* Citrate cycle, first carbon oxidation, oxaloacetate => 2-oxoglutarate (M00010)
* Citrate cycle, second carbon oxidation, 2-oxoglutarate => oxaloacetate (M00011)
* Glyoxylate cycle (M00012)
* Glycolysis, core module involving three-carbon compounds (M00002)
* Gluconeogenesis, oxaloacetate => fructose-6P (M00003)
* PRPP biosynthesis, ribose-5P => PRPP (M00005)
* Glutathione biosynthesis, glutamate => glutathione (M00118)
* Pentose phosphate pathway, non-oxidative phase, fructose-6P => ribose-5P (M00007)
* Proline biosynthesis, glutamate => proline (M00015)
* Lysine biosynthesis, succinyl-DAP pathway, aspartate => lysine (M00016)
* Threonine biosynthesis, aspartate => homoserine => threonine (M00018)
* Coenzyme A biosynthesis, pantothenate => CoA (M00120)
* Cobalamin biosynthesis, cobyrinate a,c-diamide => cobalamin (M00122)
* Biotin biosynthesis, pimeloyl-ACP/CoA => biotin (M00123)
* Cytochrome bc1 complex respiratory unit (M00151)
* Cytochrome c oxidase, prokaryotes (M00155)
* Glycine cleavage system (M00621)
* Galactose degradation, Leloir pathway, galactose => alpha-D-glucose-1P (M00632)
* Cytochrome o ubiquinol oxidase (M00417)
* Assimilatory nitrate reduction, nitrate => ammonia (M00531)
* UDP-Gal biosynthesis, Gal => UDP-Gal (M00554)
* Isoleucine biosynthesis, threonine => 2-oxobutanoate => isoleucine (M00570)
* F-type ATPase, prokaryotes and chloroplasts (M00157)
* Leucine biosynthesis, 2-oxoisovalerate => 2-oxoisocaproate (M00432)
* Fatty acid biosynthesis, elongation (M00083)
* CAM (Crassulacean acid metabolism), dark (M00168)
* Pyruvate oxidation, pyruvate => acetyl-CoA (M00307)
* beta-Oxidation (M00087)
* Phosphatidylethanolamine (PE) biosynthesis, PA => PS => PE (M00093)
* CAM (Crassulacean acid metabolism), light (M00169)
* Arginine biosynthesis, ornithine => arginine (M00844)
* dTDP-L-Rha biosynthesis, Glc-1P => dTDP-L-Rha (M00793)
* Lipoic acid biosynthesis, plants and bacteria, octanoyl-ACP => dihydrolipoyl-E2/H (M00881)
* Proline degradation, proline => glutamate (M00970)
* Guanine ribonucleotide degradation, GMP => Urate (M00959)
* UDP-GlcNAc biosynthesis, prokaryotes, Fru-6P => UDP-GlcNAc (M00909)
* Adenine ribonucleotide degradation, AMP => Urate (M00958)
* UDP-MurNAc biosynthesis, Fru-6P => UDP-MurNAc (M00995)
* UDP-GlcA/GalA biosynthesis, UDP-Glc => UDP-GlcA => UDP-GalA (M00999)
* UDP-ManNAcA biosynthesis, UDP-GlcNAc => UDP-ManNAcA (M01014)
* Zeaxanthin biosynthesis, lycopene => beta-carotene => zeaxanthin (M01045)
* GDP-Man biosynthesis, Fru-6P => GDP-Man (M01000)
